Cyanoamino acid metabolism in Ruminococcus sp. UBA1828 (metagenomic species pangenome msp_0921)
Subsystem of Gut microbiome atlas model msp_0921, a genome-scale metabolic model of Ruminococcus sp. UBA1828 (metagenomic species pangenome msp_0921). It holds 5 reactions.
The model file names no subsystems; reactions are grouped by the subsystem or pathway that their identifiers have in BiGG, VMH, KEGG or MetaCyc, so a group may be only a fragment of its pathway.

reaction | equation | compartment | EC | gene rule | PMID
gamma-Amino-gamma-cyanobutanoate aminohydrolase | NH3 + L-Glutamate → 2 H2O + H+ + 4-Amino-4-cyanobutanoic acid | cytosol | 3.5.5.1 | - | -
amygdalin beta-glucosidase | H2O + (R)-Amygdalin → D-Glucose + (R)-Prunasin | cytosol | 3.2.1.117 | - | -
(R)-Prunasin beta-D-glucohydrolase | H2O + (R)-Prunasin → D-Glucose + Mandelonitrile | cytosol | 3.2.1.118 | - | -
alpha-Aminopropiononitrile aminohydrolase | NH3 + Alanine → 2 H2O + H+ + alpha-Aminopropiononitrile | cytosol | 3.5.5.1 | - | -
nitrilase | NH3 + L-Alanine → 2 H2O + H+ + alpha-Aminopropiononitrile | cytosol | 3.5.5.1 | - | -